Valine, leucine and isoleucine degradation in Comamonas kerstersii (metagenomic species pangenome msp_1205)
Subsystem of Gut microbiome atlas model msp_1205, a genome-scale metabolic model of Comamonas kerstersii (metagenomic species pangenome msp_1205). It holds 12 reactions.
The model file names no subsystems; reactions are grouped by the subsystem or pathway that their identifiers have in BiGG, VMH, KEGG or MetaCyc, so a group may be only a fragment of its pathway.

reaction | equation | compartment | EC | gene rule | PMID
rxn00602: (R)-2-Methyl-3-oxopropanoyl-CoA CoA-carbonylmutase | L-methylmalonyl-CoA ⇌ Succinyl-CoA | cytosol | 5.4.99.2 | - | -
rxn00676: Propanoyl-CoA:acetyl-CoA C-acyltransferase | CoA + 2-Methylacetoacetyl-CoA → Acetyl-CoA + Propionyl-CoA | cytosol | 2.3.1.16 | - | -
rxn01355: Propanoyl-CoA:carbon-dioxide ligase (ADP-forming) | ATP + Propionyl-CoA + H2CO3 → ADP + Phosphate + H+ + D-methylmalonyl-CoA | cytosol | 6.4.1.3 | - | -
rxn01504: (S)-3-Hydroxy-3-methylglutaryl-CoA hydro-lyase | HMG-CoA ⇌ H2O + 3-Methylglutaconyl-CoA | cytosol | 4.2.1.18 | - | -
rxn02889: 3-Methylcrotonoyl-CoA:carbon-dioxide ligase (ADP-forming) | ATP + H2CO3 + Dimethylacryloyl-CoA ⇌ ADP + Phosphate + H+ + 3-Methylglutaconyl-CoA | cytosol | 6.4.1.4 | - | -
rxn02888: 3-Hydroxyisopentyl-CoA hydro-lyase | 3-Hydroxyisovaleryl-CoA → H2O + Dimethylacryloyl-CoA | cytosol | 4.2.1.17 | - | -
rxn02866: 3-Methylbutanoyl-CoA:(acceptor) 2,3-oxidoreductase | FADH2 + Dimethylacryloyl-CoA → FAD + Isovaleryl-CoA | cytosol | 1.3.99.3, 1.3.99.10 | - | -
rxn02925: L-Alanine:3-oxopropanoate aminotransferase | L-Alanine + 3-Oxo-2-methylpropanoate ⇌ Pyruvate + L-3-Amino-isobutyrate | cytosol | 2.6.1.18 | - | -
rxn02933: (2S,3S)-3-hydroxy-2-methylbutanoyl-CoA:NAD+ oxidoreductase | NADH + H+ + 2-Methylacetoacetyl-CoA → NAD + 2-methyl-3-hydroxy-butyryl-CoA | cytosol | 1.1.1.35, 1.1.1.178 | - | -
rxn02934: (2S,3S)-3-Hydroxy-2-methylbutanoyl-CoA hydro-liase | 2-methyl-3-hydroxy-butyryl-CoA ⇌ H2O + Tiglyl-CoA | cytosol | 4.2.1.17 | - | -
rxn02949: (S)-3-Hydroxyisobutyryl-CoA hydro-lyase | H2O + Methacrylyl-CoA ⇌ (S)-3-Hydroxyisobutyryl-CoA | cytosol | 4.2.1.17 | - | -
rxn03433: (S)-3-Hydroxyisobutyryl-CoA hydrolase | H2O + (S)-3-Hydroxyisobutyryl-CoA → CoA + H+ + 3-Hydroxyisobutyrate | cytosol | 3.1.2.4 | - | -